Cardiolipin Biosynthesis CL(8:0/13:0/17:0/17:0) (SMP0668909)

Organism: Rattus norvegicus
Category: Metabolite Pathway / Metabolic
Propagated by homology from SMP0227623

Description:
Cardiolipin (CL) is an important component of the inner mitochondrial membrane where it constitutes about 20% of the total lipid composition. It is essential for the optimal function of numerous enzymes that are involved in mitochondrial energy metabolism (Wikipedia). Cardiolipin biosynthesis occurs mainly in the mitochondria, but there also exists an alternative synthesis route for CDP-diacylglycerol that takes place in the endoplasmic reticulum. This second route may supplement this pathway. All membrane-localized enzymes are coloured dark green in the image. First, dihydroxyacetone phosphate (or glycerone phosphate) from glycolysis is used by the cytosolic enzyme glycerol-3-phosphate dehydrogenase [NAD(+)] to synthesize sn-glycerol 3-phosphate. Second, the mitochondrial outer membrane enzyme glycerol-3-phosphate acyltransferase esterifies an acyl-group to the sn-1 position of sn-glycerol 3-phosphate to form 1-acyl-sn-glycerol 3-phosphate (lysophosphatidic acid or LPA). Third, the enzyme 1-acyl-sn-glycerol-3-phosphate acyltransferase converts LPA into phosphatidic acid (PA or 1,2-diacyl-sn-glycerol 3-phosphate) by esterifying an acyl-group to the sn-2 position of the glycerol backbone. PA is then transferred to the inner mitochondrial membrane to continue cardiolipin synthesis. Fourth, magnesium-dependent phosphatidate cytidylyltransferase catalyzes the conversion of PA into CDP-diacylglycerol. Fifth, CDP-diacylglycerol--glycerol-3-phosphate 3-phosphatidyltransferase synthesizes phosphatidylglycerophosphate (PGP). Sixth, phosphatidylglycerophosphatase and protein-tyrosine phosphatase dephosphorylates PGP to form phosphatidylglycerol (PG). Last, cardiolipin synthase catalyzes the synthesis of cardiolipin by transferring a phosphatidyl group from a second CDP-diacylglycerol to PG. It requires a divalent metal cation cofactor.

References:
PMID 15057822, PMID 22673903, PMID 15489334, PMID 15632090